Galactose metabolism in [Clostridium] sp. 2789STDY5608884 (metagenomic species pangenome msp_0373)
Subsystem of Gut microbiome atlas model msp_0373, a genome-scale metabolic model of [Clostridium] sp. 2789STDY5608884 (metagenomic species pangenome msp_0373). It holds 20 reactions.
The model file names no subsystems; reactions are grouped by the subsystem or pathway that their identifiers have in BiGG, VMH, KEGG or MetaCyc, so a group may be only a fragment of its pathway.

1. UDPglucose 4-epimerase, EC 5.1.3.2
   UDP-glucose <-> UDP-galactose  (cytosol)

2. UDP-D-galactopyranose furanomutase, EC 5.4.99.9
   UDP-galactose <-> UDP-D-galacto-1,4-furanose  (cytosol)

3. UDPglucose:alpha-D-galactose-1-phosphate uridylyltransferase, EC 2.7.7.12
   UDP-glucose + D-Galactose 1-phosphate <-> UDP-galactose + Glucose-1-phosphate  (cytosol)

4. Galactosylglycerol galactohydrolase, EC 3.2.1.22
   H2O + Galactosylglycerol -> Glycerol + Galactose  (cytosol)

5. ATP:D-galactose 1-phosphotransferase, EC 2.7.1.6
   ATP + Galactose -> ADP + D-Galactose 1-phosphate  (cytosol)

6. 1-alpha-D-Galactosyl-myo-inositol galactohydrolase, EC 3.2.1.22
   H2O + Galactinol -> Galactose + L-Inositol  (cytosol)

7. Epimelibiose galactohydrolase, EC 3.2.1.22
   H2O + Epimelibiose -> Galactose + D-Mannose  (cytosol)

8. Melibiitol galactohydrolase, EC 3.2.1.22
   H2O + Melibiitol -> Galactose + Sorbitol  (cytosol)

9. ATP:D-tagatose-6-phosphate 1-phosphotransferase, EC 2.7.1.11, 2.7.1.144, 2.7.1.145, 2.7.1.56
   ATP + D-Tagatose 6-phosphate -> ADP + D-Tagatose 1,6-biphosphate  (cytosol)

10. D-Tagatose 1,6-bisphosphate triosephosphate lyase, EC 4.1.2.40
   D-Tagatose 1,6-biphosphate <-> Glycerone-phosphate + Glyceraldehyde3-phosphate  (cytosol)

11. ITP:D-Tagatose 6-phosphate 1-phosphotransferase, EC 2.7.1.11
   ITP + D-Tagatose 6-phosphate <-> IDP + D-Tagatose 1,6-biphosphate  (cytosol)

12. CTP:D-Tagatose 6-phosphate 1-phosphotransferase, EC 2.7.1.11
   CTP + D-Tagatose 6-phosphate -> CDP + D-Tagatose 1,6-biphosphate  (cytosol)

13. UTP:D-Tagatose 6-phosphate 1-phosphotransferase, EC 2.7.1.11
   UTP + D-Tagatose 6-phosphate -> UDP + D-Tagatose 1,6-biphosphate  (cytosol)

14. a-galactosidase (stachyose), EC 3.2.1.22
   H2O + Stachyose -> Galactose + Melitose  (cytosol)

15. Raffinose galactohydrolase, EC 3.2.1.22
   H2O + Melitose -> Sucrose + Galactose  (cytosol)

16. alpha-D-Glucoside glucohydrolase, EC 3.2.1.20, 3.2.1.26, 3.2.1.48
   H2O + Sucrose -> D-Glucose + D-Fructose  (cytosol)

17. Raffinose fructohydrolase, EC 3.2.1.26
   H2O + Melitose -> D-Fructose + Melibiose  (cytosol)

18. alpha-D-Glucoside glucohydrolase, EC 3.2.1.20, 3.2.1.22
   H2O + Melibiose -> D-Glucose + Galactose  (cytosol)

19. Stachyose fructohydrolase, EC 3.2.1.26
   H2O + Stachyose -> D-Fructose + Manninotriose  (cytosol)

20. rxn03838, EC 3.2.1.22
   H2O + Manninotriose -> Galactose + Melibiose  (cytosol)